Exchange and demand reactions in Gardnerella vaginalis
Subsystem of 2702.527 (emmamglass/bacterialvaginosis_interactions), a genome-scale metabolic model of Gardnerella vaginalis. It holds 111 reactions.

Boundary reactions, extracellular, both ways: Dethiobiotin; L-ala-L-his; dAMP; 5-Methyltetrahydrofolate; L-met-L-ala; L-alanine-D-glutamate-meso-2,6-diaminoheptanedioate-D-alanine; TPP; Tetrathionate; Selenite; hexadecanoyl-acp; Farnesyldiphosphate; fructoselysine; tetracosanoate; L-Prolinylglycine; Farnesylfarnesylgeraniol; Supraene; 3-Methyl-2-oxobutanoate; K+; Mg; Selenate; Celloheptaose; L-Malate; Ala-Ala; Glycerophosphoglycerol; Na+; Cl-; Catechol; Selenocysteine; Quinolinate; fe3; Malonyl-CoA; Mn2+; 3MOP; Oxaloacetate; Tetradecenoyl-CoA; L-ala-L-gln; Sphinganine 1-phosphate; UDP-N-acetylglucosamine; Acetyl-ACP; Co3+; Citrate; Ca2+; L-ala-L-leu; FADH2; methymenaquinol 7; H2O; H+; Sulfite; L-Alanine; L-Arginine; L-Asparagine; L-Aspartate; L-Cysteine; L-Glutamine; L-Glutamate; Glycine; L-Histidine; L-Isoleucine; L-Leucine; L-Lysine; L-Methionine; L-Phenylalanine; L-Proline; L-Serine; L-Threonine; L-Tryptophan; L-Tyrosine; L-Valine; D-Glucose; Co2+; Fe2+; 4MOP; Cellotetraose; Putrescine; Succinate; PACT; Niacin; LL-2,6-Diaminopimelate; Citrulline; Prephenate; 4-Hydroxybutanoate; 2-Hydroxybutyrate; 5-10-Methylenetetrahydrofolate; Galactose; Dephospho-CoA; Sarcosine; Nitrite; Dihydropteroate; N-Acetyl-D-glucosamine1-phosphate; N-Acetylputrescine; NH3; Phosphopantetheine; Pantoate; FAD; 2-Dehydropantoate; O2; Sulfate; 6-hydroxymethyl dihydropterin; N2.

Boundary reactions, cytosol, leaves the system: Biomass.

Boundary reactions, extracellular, leaves the system: 2-Oxoglutarate; Phosphate; Fumarate; 1,3-Bisphospho-D-glycerate; UDPglucuronate; Uracil; Cysteamine; Formate; UMP; UTP; Dihydroneopterin.